Pentose phosphate pathway in Lactobacillus acidophilus
Subsystem of Lactobacillus acidophilus strain MN-BM-F01 (Tjmoutinho/Lactobacillus), a genome-scale metabolic model of Lactobacillus acidophilus. It holds 11 reactions and 9 genes.
The model file names no subsystems; reactions are grouped by the subsystem or pathway that their identifiers have in BiGG, VMH, KEGG or MetaCyc, so a group may be only a fragment of its pathway.

1. ATP:D-ribose 5-phosphotransferase, EC 2.7.1.15
   ATP + D-Ribose <=> ADP + H+ + ribose-5-phosphate  (cytosol)
   Genes: 1579__SBML_DOT!SBML_DOT__peg_._489

2. ATP:D-ribose-5-phosphate diphosphotransferase, EC 2.7.6.1
   ATP + ribose-5-phosphate <=> AMP + H+ + PRPP  (cytosol)
   Genes: 1579__SBML_DOT!SBML_DOT__peg_._170 or 1579__SBML_DOT!SBML_DOT__peg_._322

3. ATP:(R)-glycerate 2-phosphotransferase, EC 2.7.1.-, 2.7.1.165, 2.7.1.31
   ATP + Glycerate <=> ADP + H+ + 2-Phospho-D-glycerate  (cytosol)
   Genes: 1579__SBML_DOT!SBML_DOT__peg_._35

4. Deoxyribokinase, EC 2.7.1.15
   ADP + H+ + deoxyribose-5-phosphate <=> ATP + Thyminose  (cytosol)
   Genes: 1579__SBML_DOT!SBML_DOT__peg_._489

5. beta-D-Glucose-6-phosphate:NADP+ 1-oxoreductase, EC 1.1.1.49
   NADP + beta-D-Glucose 6-phosphate <=> NADPH + H+ + 6-phospho-D-glucono-1-5-lactone  (cytosol)
   Genes: 1579__SBML_DOT!SBML_DOT__peg_._1532

6. 6-Phospho-D-glucono-1,5-lactone lactonohydrolase, EC 3.1.1.31
   H2O + 6-phospho-D-glucono-1-5-lactone => H+ + 6-Phospho-D-gluconate  (cytosol)
   Genes: 1579__SBML_DOT!SBML_DOT__peg_._546

7. 6-Phospho-D-gluconate:NADP+ 2-oxidoreductase (decarboxylating), EC 1.1.1.351, 1.1.1.44
   NADP + 6-Phospho-D-gluconate => NADPH + CO2 + D-Ribulose5-phosphate  (cytosol)
   Genes: 1579__SBML_DOT!SBML_DOT__peg_._2033

8. D-Ribulose-5-phosphate 3-epimerase, EC 5.1.3.1
   D-Ribulose5-phosphate <=> D-Xylulose5-phosphate  (cytosol)
   Genes: 1579__SBML_DOT!SBML_DOT__peg_._490

9. D-Xylulose 5-phosphate D-glyceraldehyde-3-phosphate-lyase (adding phosphate; acetyl-phosphate-forming), EC 4.1.2.22, 4.1.2.9
   Phosphate + D-Xylulose5-phosphate => H2O + Glyceraldehyde3-phosphate + Acetylphosphate  (cytosol)
   Genes: 1579__SBML_DOT!SBML_DOT__peg_._494

10. Sedoheptulose-7-phosphate:D-glyceraldehyde-3-phosphate glycolaldehyde transferase, EC 2.2.1.1
   Glyceraldehyde3-phosphate + Sedoheptulose7-phosphate => ribose-5-phosphate + D-Xylulose5-phosphate  (cytosol)

11. D-ribose-5-phosphate aldose-ketose-isomerase, EC 5.3.1.6
   D-Ribulose5-phosphate => ribose-5-phosphate  (cytosol)

Genes: 1579__SBML_DOT!SBML_DOT__peg_._489, 1579__SBML_DOT!SBML_DOT__peg_._490, 1579__SBML_DOT!SBML_DOT__peg_._35, 1579__SBML_DOT!SBML_DOT__peg_._546, 1579__SBML_DOT!SBML_DOT__peg_._170, 1579__SBML_DOT!SBML_DOT__peg_._322, 1579__SBML_DOT!SBML_DOT__peg_._2033, 1579__SBML_DOT!SBML_DOT__peg_._494, 1579__SBML_DOT!SBML_DOT__peg_._1532